One subsystem of EMBL GEMs Sphingomonas wittichii YR128, a genome-scale metabolic model of Sphingomonas wittichii YR128: 3 reactions and 4 genes.
The model file names no subsystems; reactions are grouped by the subsystem or pathway that their identifiers have in BiGG, VMH, KEGG or MetaCyc, so a group may be only a fragment of its pathway.

1. Choline dehydrogenase, EC 1.1.1.1
   Choline + Nicotinamide adenine dinucleotide -> Betaine aldehyde + H+ + Nicotinamide adenine dinucleotide - reduced  (cytosol)
   Genes: WP_037524401.1

2. D amino acid oxidase, EC 1.4.3.3
   D-Alanine + H2O + O2 -> Hydrogen peroxide + Ammonium + Pyruvate  (cytosol)
   Genes: WP_037524196.1

3. G glutamyltransferase, EC 2.3.2.2
   L-Alanine + Reduced glutathione -> Cys-Gly + 5 L Glutamyl L alanine  (cytosol)
   Genes: WP_037523301.1 and WP_037525676.1

Subsystem: Other Amino Acid Metabolism